Chloroalkane and chloroalkene degradation in an organism or community that the file does not name
Subsystem of S77_minglc_871_04-11-2021 (andreas-wagner-uzh/community-assembly-2022), a genome-scale metabolic model of an organism or community that the file does not name. It holds 3 reactions.
The model file names no subsystems; reactions are grouped by the subsystem or pathway that their identifiers have in BiGG, VMH, KEGG or MetaCyc, so a group may be only a fragment of its pathway.

1. Formaldehyde:formaldehyde oxidoreductase
   H2O + 2 Formaldehyde ⇌ for + meoh  (cytosol)

2. rxn03653
   NAD + CoA + Ethylene oxide → NADH + Acetyl-CoA + H+  (cytosol)

3. ethylene oxide hydrolase
   H2O + Ethylene oxide → 1,2-Ethanediol  (cytosol)